One subsystem of NT5075 (franciscozorrilla/melanie_screen_GEMs), a genome-scale metabolic model of an organism or community that the file does not name: 10 reactions and 4 genes.
The model file names no subsystems; reactions are grouped by the subsystem or pathway that their identifiers have in BiGG, VMH, KEGG or MetaCyc, so a group may be only a fragment of its pathway.

reaction | equation | compartment | EC | gene rule | PMID
Agmatine deaminase | Agmatine + H2O → H+ + Ammonium + N-Carbamoylputrescine | cytosol | 3.5.3.12 | - | -
N-carbamoylputrescine amidohydrolase | 2 H+ + 2 H2O + N-Carbamoylputrescine → Bicarbonate + Ammonium + Putrescine | cytosol | - | - | -
Carbamate kinase | ATP + CO2 + Ammonium ⇌ ADP + Carbamoyl phosphate + 2 H+ | cytosol | 2.7.2.2 | NC_012778_1_651 | -
NADH:flavorubredoxin oxidoreductase | H+ + NADH + 2 Nitric oxide → H2O + Nitrous oxide + NAD+ | cytosol | 1.7.1.14 | NC_012780_1_19 or NC_012780_1_313 | -
Nitrous oxide reductase (nadh) | H+ + Nitrous oxide + NADH → H2O + NAD+ + Nitrogen | cytosol | 1.7.99.6 | NC_012778_1_1190 | -
Nitrate reductase (Ubiquinol-8) | Ubiquinol-8 [cytosol] + Nitrate [periplasm] → Ubiquinone-8 [cytosol] + H2O [periplasm] + Nitrite [periplasm] | several | - | - | -
Nitrite Reductase (Ubiquinole-8, periplasm) | 3 Ubiquinol-8 [cytosol] + 2 H+ [periplasm] + Nitrite [periplasm] → 3 Ubiquinone-8 [cytosol] + 2 H2O [periplasm] + Ammonium [periplasm] | several | - | - | -
Nitrite Reductase (Menaquinole-8, periplasm) | 3 Menaquinol 8 [cytosol] + 2 H+ [periplasm] + Nitrite [periplasm] → 3 Menaquinone 8 [cytosol] + 2 H2O [periplasm] + Ammonium [periplasm] | several | - | - | -
Nitrate reductase (Menaquinol-8) (periplasm) | Menaquinol 8 [cytosol] + Nitrate [periplasm] → Menaquinone 8 [cytosol] + H2O [periplasm] + Nitrite [periplasm] | several | 1.7.99.4 | - | -
Nitric oxide reductase (rubredoxin) | 2 H+ + 2 Nitric oxide + 2 Rubredoxin reduced → H2O + Nitrous oxide + 2 Rubredoxin oxidized | cytosol | - | NC_012780_1_313 or (NC_012780_1_19 and NC_012780_1_313) | -

Genes: NC_012778_1_651, NC_012778_1_1190, NC_012780_1_19, NC_012780_1_313

Subsystem: Nitrogen metabolism